NT5026 (franciscozorrilla/melanie_screen_GEMs): Arginine and proline metabolism
Organism: an organism or community that the file does not name
30 reactions and 29 genes.
The model file names no subsystems; reactions are grouped by the subsystem or pathway that their identifiers have in BiGG, VMH, KEGG or MetaCyc, so a group may be only a fragment of its pathway.

- N2-Acetyl-L-ornithine + H2O → Acetate + Ornithine in the cytosol. Acetylornithine deacetylase (EC 3.5.1.16), encoded by NZ_CP022464_2_2247.
- Carbamoyl phosphate + Ornithine ⇌ L-Citrulline + H+ + Phosphate in the cytosol. Ornithine carbamoyltransferase (EC 2.1.3.3), encoded by NZ_CP022464_2_3523 or NZ_CP022464_2_4022.
- L-Aspartate + ATP + L-Citrulline → AMP + N(omega)-(L-Arginino)succinate + H+ + Diphosphate in the cytosol. Argininosuccinate synthase (EC 6.3.4.5), encoded by NZ_CP022464_2_4277.
- N(omega)-(L-Arginino)succinate ⇌ L-Arginine + Fumarate in the cytosol. Argininosuccinate lyase (EC 4.3.2.1), encoded by NZ_CP022464_2_4287 or NZ_CP022464_2_4406.
- L-Arginine + H+ → Agmatine + CO2 in the cytosol. Arginine decarboxylase (EC 4.1.1.19), encoded by NZ_CP022464_2_23.
- H+ + Ornithine → CO2 + Putrescine in the cytosol. Ornithine Decarboxylase (EC 4.1.1.17), encoded by NZ_CP022464_2_23.
- 2-Oxoglutarate + Putrescine → 4-Aminobutanal + L-Glutamate in the cytosol. Putrescine Transaminase (EC 2.6.1.82), no gene assigned.
- Acetyl-CoA + L-Glutamate → N-Acetyl-L-glutamate + CoA + H+ in the cytosol. N-acetylglutamate synthase (EC 2.3.1.1), encoded by NZ_CP022464_2_4274.
- N-Acetyl-L-glutamate + ATP → N-Acetyl-L-glutamyl 5-phosphate + ADP in the cytosol. Acetylglutamate kinase (EC 2.7.2.8), encoded by NZ_CP022464_2_4273.
- N-Acetyl-L-glutamate 5-semialdehyde + NADP+ + Phosphate ⇌ N-Acetyl-L-glutamyl 5-phosphate + H+ + NADPH in the cytosol. N-acetyl-g-glutamyl-phosphate reductase (EC 1.2.1.38), encoded by NZ_CP022464_2_4276.
- N2-Acetyl-L-ornithine + 2-Oxoglutarate ⇌ N-Acetyl-L-glutamate 5-semialdehyde + L-Glutamate in the cytosol. Acetylornithine transaminase (EC 2.6.1.11), encoded by NZ_CP022464_2_4272.
- N-Acetyl-L-glutamate 5-semialdehyde + H2O → Acetate + L-Glutamate 5-semialdehyde in the cytosol. N-acetylornithine deacetylase, encoded by NZ_CP022464_2_2247.
- L-Glutamate 5-semialdehyde → 1-Pyrroline-5-carboxylate + H+ + H2O in the cytosol. L-glutamate 5-semialdehyde dehydratase (spontaneous), spontaneous (no gene).
- 1-Pyrroline-5-carboxylate + 2 H+ + NADPH → NADP+ + L-Proline in the cytosol. Pyrroline-5-carboxylate reductase (EC 1.5.1.2), encoded by NZ_CP022464_2_1043 or NZ_CP022464_2_4974.
- 1-Pyrroline-5-carboxylate + 2 H+ + NADH → NAD+ + L-Proline in the cytosol. Pyrroline-5-carboxylate reductase(nadh) (EC 1.5.99.8), encoded by NZ_CP022464_2_1043.
- ATP + L-Glutamate → ADP + L-Glutamate 5-phosphate in the cytosol. Glutamate 5-kinase (EC 2.7.2.11), encoded by NZ_CP022464_2_2689.
- L-Glutamate 5-phosphate + H+ + NADPH → L-Glutamate 5-semialdehyde + NADP+ + Phosphate in the cytosol. Glutamate-5-semialdehyde dehydrogenase (EC 1.2.1.41), encoded by NZ_CP022464_2_2691.
- L-Glutamate + 2-keto-4-methylthiobutyrate → 2-Oxoglutarate + L-Methionine in the cytosol. 2-keto-4-methylthiobutyrate transamination (EC 2.6.1.5, 2.6.1.57), encoded by NZ_CP022464_2_997.
- 4-Aminobutanoate + 2-Oxoglutarate → L-Glutamate + Succinic semialdehyde in the cytosol. 4-aminobutyrate transaminase (EC 2.6.1.19), encoded by NZ_CP022464_2_4503.
- H2O + NAD+ + Succinic semialdehyde → 2 H+ + NADH + Succinate in the cytosol. Succinate-semialdehyde dehydrogenase (NAD) (EC 1.2.1.24), encoded by NZ_CP022464_2_4643.
- 2-Oxoglutarate + Ornithine → L-Glutamate + L-Glutamate 5-semialdehyde in the cytosol. Ornithine transaminase (EC 2.6.1.13), encoded by NZ_CP022464_2_4272.
- S-Adenosylmethioninamine + Putrescine → 5-Methylthioadenosine + H+ + Spermidine in the cytosol. Spermidine synthase (EC 2.5.1.16), encoded by NZ_CP022464_2_1166.
- 5-Methylthioadenosine + H2O → 5-Methylthio-D-ribose + Adenine in the cytosol. Methylthioadenosine nucleosidase (EC 3.2.2.9), encoded by NZ_CP022464_2_305 or NZ_CP022464_2_4162.
- 5-Methylthio-D-ribose + ATP → ADP + H+ + 5-Methylthio-5-deoxy-D-ribose 1-phosphate in the cytosol. 5-methylthioribose kinase (EC 2.7.1.100), encoded by NZ_CP022464_2_227.
- 5-Methylthio-5-deoxy-D-ribose 1-phosphate ⇌ 5-Methylthio-5-deoxy-D-ribulose 1-phosphate in the cytosol. 5-methylthioribose-1-phosphate isomerase (EC 5.3.1.23), encoded by NZ_CP022464_2_228.
- 5-Methylthio-5-deoxy-D-ribulose 1-phosphate → H2O + 2,3-diketo-5-methylthio-1-phosphopentane in the cytosol. 5-Methylthio-5-deoxy-D-ribulose 1-phosphate dehydratase (EC 4.2.1.109), no gene assigned.
- 5-Methylthioadenosine + Phosphate → Adenine + 5-Methylthio-5-deoxy-D-ribose 1-phosphate in the cytosol. 5  methylthioadenosine phosphorylase (EC 2.4.2.28), encoded by NZ_CP022464_2_242.
- S-Adenosyl-L-methionine + H+ → S-Adenosylmethioninamine + CO2 in the cytosol. Adenosylmethionine decarboxylase (EC 4.1.1.50), encoded by NZ_CP022464_2_1163.
- H2O + L-Prolinylglycine → Glycine + L-Proline in the cytosol. Aminopeptidase (pro-gly), encoded by NZ_CP022464_2_1677 or NZ_CP022464_2_4494.
- 2 ATP + L-Glutamine + H2O + Bicarbonate → 2 ADP + Carbamoyl phosphate + L-Glutamate + 2 H+ + Phosphate in the cytosol. Carbamoyl-phosphate synthase (glutamine-hydrolysing) (EC 6.3.5.5), encoded by NZ_CP022464_2_1344 or (NZ_CP022464_2_1344 and NZ_CP022464_2_1345).

Genes: NZ_CP022464_2_4503, NZ_CP022464_2_4273, NZ_CP022464_2_4274, NZ_CP022464_2_2247, NZ_CP022464_2_4272, NZ_CP022464_2_1163, NZ_CP022464_2_4276, NZ_CP022464_2_1677, NZ_CP022464_2_4494, NZ_CP022464_2_23, NZ_CP022464_2_4287, NZ_CP022464_2_4406, NZ_CP022464_2_4277, NZ_CP022464_2_1344, NZ_CP022464_2_1345, NZ_CP022464_2_2691, NZ_CP022464_2_2689, NZ_CP022464_2_305, NZ_CP022464_2_4162, NZ_CP022464_2_242, NZ_CP022464_2_228, NZ_CP022464_2_227, NZ_CP022464_2_3523, NZ_CP022464_2_4022, NZ_CP022464_2_1043, NZ_CP022464_2_4974, NZ_CP022464_2_1166, NZ_CP022464_2_4643, NZ_CP022464_2_997